Glycerophospholipid metabolism in Acinetobacter baumannii AB 1582 8 (part 2 of 2)
Subsystem of AGORA2 Acinetobacter baumannii AB 1582 8, a genome-scale metabolic model of Acinetobacter baumannii AB 1582 8, version 2.01. It holds 182 reactions and 24 genes.

96. isotetradecanoyl-phosphatidate cytidylyltransferase (DASYNI14), EC 2.7.7.41
   CTP + H+ + 1,2-diisotetradecanoyl-sn-glycerol 3-phosphate (12-methyl-tridecanoyl, iso-C14) → CDP-1,2-diisotetradecanoylglycerol (12-methyl-tridecanoyl, iso-C14) + Diphosphate  (cytosol)
   Genes: B741_RS0102060
   MetaNetX MNXR80503

97. isotetradecanoyl-CDPdiacylglycerolsn-glycerol-3-phosphate 3-phosphatidyltransferase (PGSAI14), EC 2.7.8.5
   CDP-1,2-diisotetradecanoylglycerol (12-methyl-tridecanoyl, iso-C14) + Glycerol 3-phosphate → CMP + H+ + Phosphatidylglycerophosphate (12-methyltridecanoyl, iso-C14)  (cytosol)
   Genes: B741_RS0114135
   MetaNetX MNXR28718

98. isotetradecanoyl-Phosphatidylglycerophosphate phosphohydrolase (PGPPI14), EC 3.1.3.27
   H2O + Phosphatidylglycerophosphate (12-methyltridecanoyl, iso-C14) → Phosphatidylglycerol (12-methyltridecanoyl, iso-C14) + phosphate  (cytosol)
   Genes: B741_RS0115090
   MetaNetX MNXR28724

99. isotetradecanoyl-CDPdiacylglycerol-serine O-phosphatidyltransferase (PSSAI14), EC 2.7.8.8
   CDP-1,2-diisotetradecanoylglycerol (12-methyl-tridecanoyl, iso-C14) + L-serine → CMP + H+ + Phosphatidylserine (12-methyl-tridecanoyl, iso-C14)  (cytosol)
   Genes: B741_RS0104970
   MetaNetX MNXR28685

100. isotetradecanoyl-phosphatidylserine decarboxylase (PSDI14), EC 4.1.1.65
   H+ + Phosphatidylserine (12-methyl-tridecanoyl, iso-C14) → CO2 + Phosphatidylethanolamine (12-methyl-tridecanoyl, iso-C14)  (cytosol)
   Genes: B741_RS0115150
   MetaNetX MNXR28691

101. isopentadecanoyl-glycerol-3-phosphate O-acyltransferase (G3PATI15), EC 2.3.1.15
   Glycerol 3-phosphate + H+ + fa3coa,Iso-C15:0 CoA Isopentadecanoyl-CoA → 1-isopentadecanoyl-sn-glycerol 3-phosphate (13-methyl-tetradecanoyl, iso-C15) + CoA  (cytosol)
   Genes: B741_RS0116745
   MetaNetX MNXR28665

102. isopentadecanoyl-1-acylglycerol-3-phosphate O-acyltransferase (ACOAAGPATI15), EC 2.3.1.51
   1-isopentadecanoyl-sn-glycerol 3-phosphate (13-methyl-tetradecanoyl, iso-C15) + fa3coa,Iso-C15:0 CoA Isopentadecanoyl-CoA → CoA + H+ + 1,2-diisopentadecanoyl-sn-glycerol 3-phosphate (13-methyl-tetradecanoyl, iso-C15)  (cytosol)
   Genes: B741_RS0113710 or B741_RS0115490
   MetaNetX MNXR28674

103. isopentadecanoyl-phosphatidate cytidylyltransferase (DASYNI15), EC 2.7.7.41
   CTP + H+ + 1,2-diisopentadecanoyl-sn-glycerol 3-phosphate (13-methyl-tetradecanoyl, iso-C15) → CDP-1,2-diisopentadecanoylglycerol (13-methyl-tetradecanoyl, iso-C15) + Diphosphate  (cytosol)
   Genes: B741_RS0102060
   MetaNetX MNXR80504

104. isopentadecanoyl-CDPdiacylglycerolsn-glycerol-3-phosphate 3-phosphatidyltransferase (PGSAI15), EC 2.7.8.5
   CDP-1,2-diisopentadecanoylglycerol (13-methyl-tetradecanoyl, iso-C15) + Glycerol 3-phosphate → CMP + H+ + Phosphatidylglycerophosphate (13-methyltetradecanoyl, iso-C15)  (cytosol)
   Genes: B741_RS0114135
   MetaNetX MNXR28719

105. isopentadecanoyl-Phosphatidylglycerophosphate phosphohydrolase (PGPPI15), EC 3.1.3.27
   H2O + Phosphatidylglycerophosphate (13-methyltetradecanoyl, iso-C15) → Phosphatidylglycerol (13-methyltetradecanoyl, iso-C15) + phosphate  (cytosol)
   Genes: B741_RS0115090
   MetaNetX MNXR28725

106. isopentadecanoyl-CDPdiacylglycerol-serine O-phosphatidyltransferase (PSSAI15), EC 2.7.8.8
   CDP-1,2-diisopentadecanoylglycerol (13-methyl-tetradecanoyl, iso-C15) + L-serine → CMP + H+ + Phosphatidylserine (13-methyl-tetradecanoyl, iso-C15)  (cytosol)
   Genes: B741_RS0104970
   MetaNetX MNXR28686

107. isopentadecanoyl-phosphatidylserine decarboxylase (PSDI15), EC 4.1.1.65
   H+ + Phosphatidylserine (13-methyl-tetradecanoyl, iso-C15) → CO2 + Phosphatidylethanolamine (13-methyl-tetradecanoyl, iso-C15)  (cytosol)
   Genes: B741_RS0115150
   MetaNetX MNXR28692

108. isohexadecanoyl-glycerol-3-phosphate O-acyltransferase (G3PATI16), EC 2.3.1.15
   Glycerol 3-phosphate + H+ + fa6coa,Iso-C16:0 CoA Isohexadecanoyl-CoA → 1-isohexadecanoyl-sn-glycerol 3-phosphate (14-methyl-pentadecanoyl, iso-C16) + CoA  (cytosol)
   Genes: B741_RS0116745
   MetaNetX MNXR28667

109. isohexadecanoyl-1-acylglycerol-3-phosphate O-acyltransferase (ACOAAGPATI16), EC 2.3.1.51
   1-isohexadecanoyl-sn-glycerol 3-phosphate (14-methyl-pentadecanoyl, iso-C16) + fa6coa,Iso-C16:0 CoA Isohexadecanoyl-CoA → CoA + H+ + 1,2-diisohexadecanoyl-sn-glycerol 3-phosphate (14-methyl-pentadecanoyl, iso-C16)  (cytosol)
   Genes: B741_RS0113710 or B741_RS0115490
   MetaNetX MNXR28676

110. isohexadecanoyl-phosphatidate cytidylyltransferase (DASYNI16), EC 2.7.7.41
   CTP + H+ + 1,2-diisohexadecanoyl-sn-glycerol 3-phosphate (14-methyl-pentadecanoyl, iso-C16) → CDP-1,2-diisohexadecanoylglycerol (14-methyl-pentadecanoyl, iso-C16) + Diphosphate  (cytosol)
   Genes: B741_RS0102060
   MetaNetX MNXR80506

111. isohexadecanoyl-CDPdiacylglycerolsn-glycerol-3-phosphate 3-phosphatidyltransferase (PGSAI16), EC 2.7.8.5
   CDP-1,2-diisohexadecanoylglycerol (14-methyl-pentadecanoyl, iso-C16) + Glycerol 3-phosphate → CMP + H+ + Phosphatidylglycerophosphate (14-methylpentadecanoyl, iso-C16)  (cytosol)
   Genes: B741_RS0114135
   MetaNetX MNXR28721

112. isohexadecanoyl-Phosphatidylglycerophosphate phosphohydrolase (PGPPI16), EC 3.1.3.27
   H2O + Phosphatidylglycerophosphate (14-methylpentadecanoyl, iso-C16) → Phosphatidylglycerol (14-methylpentadecanoyl, iso-C16) + phosphate  (cytosol)
   Genes: B741_RS0115090
   MetaNetX MNXR28727

113. isohexadecanoyl-CDPdiacylglycerol-serine O-phosphatidyltransferase (PSSAI16), EC 2.7.8.8
   CDP-1,2-diisohexadecanoylglycerol (14-methyl-pentadecanoyl, iso-C16) + L-serine → CMP + H+ + Phosphatidylserine (14-methyl-pentadecanoyl, iso-C16)  (cytosol)
   Genes: B741_RS0104970
   MetaNetX MNXR28688

114. isohexadecanoyl-phosphatidylserine decarboxylase (PSDI16), EC 4.1.1.65
   H+ + Phosphatidylserine (14-methyl-pentadecanoyl, iso-C16) → CO2 + Phosphatidylethanolamine (14-methyl-pentadecanoyl, iso-C16)  (cytosol)
   Genes: B741_RS0115150
   MetaNetX MNXR28694

115. isoheptadecanoyl-glycerol-3-phosphate O-acyltransferase (G3PATI17), EC 2.3.1.15
   Glycerol 3-phosphate + fa11coa, Iso-C17:0 CoA Isoheptadecanoyl-CoA → 1-isoheptadecanoyl-sn-glycerol 3-phosphate (15-methyl-hexadecanoyl, iso-C17) + CoA  (cytosol)
   Genes: B741_RS0116745
   MetaNetX MNXR28662

116. isoheptadecanoyl-1-acylglycerol-3-phosphate O-acyltransferase (ACOAAGPATI17), EC 2.3.1.51
   1-isoheptadecanoyl-sn-glycerol 3-phosphate (15-methyl-hexadecanoyl, iso-C17) + fa11coa, Iso-C17:0 CoA Isoheptadecanoyl-CoA → CoA + 1,2-diisoheptadecanoyl-sn-glycerol 3-phosphate (15-methyl-hexadecanoyl, iso-C17)  (cytosol)
   Genes: B741_RS0115490 or B741_RS0113710
   MetaNetX MNXR28672

117. isoheptadecanoyl-phosphatidate cytidylyltransferase (DASYNI17), EC 2.7.7.41
   CTP + H+ + 1,2-diisoheptadecanoyl-sn-glycerol 3-phosphate (15-methyl-hexadecanoyl, iso-C17) → CDP-1,2-diisoheptadecanoylglycerol (15-methyl-hexadecanoyl, iso-C17) + Diphosphate  (cytosol)
   Genes: B741_RS0102060
   MetaNetX MNXR80501

118. isoheptadecanoyl-CDPdiacylglycerolsn-glycerol-3-phosphate 3-phosphatidyltransferase (PGSAI17), EC 2.7.8.5
   CDP-1,2-diisoheptadecanoylglycerol (15-methyl-hexadecanoyl, iso-C17) + Glycerol 3-phosphate → CMP + H+ + Phosphatidylglycerophosphate (15-methyl-hexadecanoyl, iso-C17)  (cytosol)
   Genes: B741_RS0114135
   MetaNetX MNXR28716

119. isoheptadecanoyl-Phosphatidylglycerophosphate phosphohydrolase (PGPPI17), EC 3.1.3.27
   H2O + Phosphatidylglycerophosphate (15-methyl-hexadecanoyl, iso-C17) → Phosphatidylglycerol (15-methyl-hexadecanoyl, iso-C17) + phosphate  (cytosol)
   Genes: B741_RS0115090
   MetaNetX MNXR28722

120. isoheptadecanoyl-CDPdiacylglycerol-serine O-phosphatidyltransferase (PSSAI17), EC 2.7.8.8
   CDP-1,2-diisoheptadecanoylglycerol (15-methyl-hexadecanoyl, iso-C17) + L-serine → CMP + H+ + Phosphatidylserine (15-methyl-hexadecanoyl, iso-C17)  (cytosol)
   Genes: B741_RS0104970
   MetaNetX MNXR28683

121. isoheptadecanoyl-phosphatidylserine decarboxylase (PSDI17), EC 4.1.1.65
   H+ + Phosphatidylserine (15-methyl-hexadecanoyl, iso-C17) → CO2 + Phosphatidylethanolamine (15-methyl-hexadecanoyl, iso-C17)  (cytosol)
   Genes: B741_RS0115150
   MetaNetX MNXR28689

122. Glycerol-3-Phosphate Dehydrogenase (NAD) (G3PD1), EC 1.1.1.94
   Glycerol 3-phosphate + NAD+ ⇌ Dihydroxyacetone phosphate + H+ + NADH  (cytosol)
   Genes: B741_RS0111210
   MetaNetX MNXR2438

123. Alkaline Phosphatase (ALKP), EC 3.1.3.1
   Dihydroxyacetone phosphate + H2O → glycerone + phosphate  (cytosol)
   Genes: B741_RS0114520
   MetaNetX MNXR662

124. glycerol-3-phosphate dehydrogenase (NADP) (G3PD2), EC 1.1.1.94
   Glycerol 3-phosphate + NADP+ → Dihydroxyacetone phosphate + H+ + NADPH  (cytosol)
   Genes: B741_RS0111210
   Rhea 11099; KEGG R00844; MetaNetX MNXR99877

125. glycerol-3-phosphate dehydrogenase (ubiquinone-8) (G3PD5), EC 1.1.99.5
   Glycerol 3-phosphate + Ubiquinone-8 → Dihydroxyacetone phosphate + Ubiquinol-8  (cytosol)
   Genes: B741_RS0110840
   MetaNetX MNXR69074

126. glycerol-3-phosphate dehydrogenase (menaquinone-8) (G3PD6), EC 1.1.99.5
   Glycerol 3-phosphate + Menaquinone 8 → Dihydroxyacetone phosphate + Menaquinol 8  (cytosol)
   Genes: B741_RS0110840
   MetaNetX MNXR26706

127. glycerol-3-phosphate dehydrogenase (demethylmenaquinone-8) (G3PD7), EC 1.1.99.5
   2-Demethylmenaquinone 8 + Glycerol 3-phosphate → 2-Demethylmenaquinol 8 + Dihydroxyacetone phosphate  (cytosol)
   Genes: B741_RS0110840
   MetaNetX MNXR69075

128. glycerol 3 phosphate dehydrogenase FAD irreversible (G3PD8i)
   FAD + Glycerol 3-phosphate → Dihydroxyacetone phosphate + FADH2  (cytosol)
   Genes: B741_RS0110840

129. Phosphatidylserine syntase (n-C14:0) (PSSA140), EC 2.7.8.8
   CDP-1,2-ditetradecanoylglycerol + L-serine → CMP + H+ + phosphatidylserine (ditetradecanoyl, n-C14:0)  (cytosol)
   Genes: B741_RS0104970
   MetaNetX MNXR69813

130. Phosphatidylserine decarboxylase (n-C14:0) (PSD140), EC 4.1.1.65
   H+ + phosphatidylserine (ditetradecanoyl, n-C14:0) → CO2 + phosphatidylethanolamine (ditetradecanoyl, n-C14:0)  (cytosol)
   Genes: B741_RS0115150
   MetaNetX MNXR69802

131. 6-carboxyhexanoate-CoA ligase (CHCOAL), EC 6.2.1.14
   ATP + CoA + Pimelate → AMP + Pimeloyl-CoA + Diphosphate  (cytosol)
   MetaNetX MNXR1141

132. diacylglycerol kinase (n-C12:0) (DAGK120), EC 2.7.1.107
   1,2-Diacyl-sn-glycerol (didodecanoyl, n-C12:0) + ATP → ADP + H+ + 1,2-didodecanoyl-sn-glycerol 3-phosphate  (cytosol)
   Genes: B741_RS0115860
   MetaNetX MNXR94179

133. diacylglycerol kinase (n-C14:0) (DAGK140), EC 2.7.1.107
   1,2-Diacyl-sn-glycerol (ditetradecanoyl, n-C14:0) + ATP → ADP + H+ + 1,2-ditetradecanoyl-sn-glycerol 3-phosphate  (cytosol)
   Genes: B741_RS0115860
   MetaNetX MNXR94180

134. diacylglycerol kinase (n-C14:1) (DAGK141), EC 2.7.1.107
   1,2-Diacyl-sn-glycerol (ditetradec-7-enoyl, n-C14:1) + ATP → ADP + H+ + 1,2-ditetradec-7-enoyl-sn-glycerol 3-phosphate  (cytosol)
   Genes: B741_RS0115860
   MetaNetX MNXR94181

135. diacylglycerol kinase (n-C16:0) (DAGK160), EC 2.7.1.107
   1,2-Diacyl-sn-glycerol (dihexadecanoyl, n-C16:0) + ATP → ADP + H+ + 1,2-dihexadecanoyl-sn-glycerol 3-phosphate  (cytosol)
   Genes: B741_RS0115860
   MetaNetX MNXR82117

136. diacylglycerol kinase (n-C16:1) (DAGK161), EC 2.7.1.107
   1,2-Diacyl-sn-glycerol (dihexadec-9-enoyl, n-C16:1) + ATP → ADP + H+ + 1,2-dihexadec-9-enoyl-sn-glycerol 3-phosphate  (cytosol)
   Genes: B741_RS0115860
   MetaNetX MNXR94182

137. diacylglycerol kinase (n-C18:0) (DAGK180), EC 2.7.1.107
   1,2-Diacyl-sn-glycerol (dioctadecanoyl, n-C18:0) + ATP → ADP + H+ + 1,2-dioctadecanoyl-sn-glycerol 3-phosphate  (cytosol)
   Genes: B741_RS0115860
   MetaNetX MNXR94183

138. diacylglycerol kinase (n-C18:1) (DAGK181), EC 2.7.1.107
   1,2-Diacyl-sn-glycerol (dioctadec-11-enoyl, n-C18:1) + ATP → ADP + H+ + 1,2-dioctadec-11-enoyl-sn-glycerol 3-phosphate  (cytosol)
   Genes: B741_RS0115860
   MetaNetX MNXR94184

139. Glycerophosphodiester Phosphodiesterase (Glycerophosphocholine) (GPDDA1), EC 3.1.4.2, 3.1.4.46
   sn-Glycero-3-phosphocholine + H2O → Choline + Glycerol 3-phosphate + H+  (cytosol)
   Genes: B741_RS0115850 or B741_RS0117900 or B741_RS0120270
   Rhea 16064; KEGG R01030; MetaNetX MNXR100410

140. anteisoheptadecanoyl-Diacylglycerol kinase (IAHDGK), EC 2.7.1.107
   1,2-Dianteisoheptadecanoyl-sn-glycerol + ATP → ADP + H+ + 1,2-dianteisoheptadecanoyl-sn-glycerol 3-phosphate (14-methyl-hexadecanoyl, anteiso-C17)  (cytosol)
   Genes: B741_RS0115860
   MetaNetX MNXR28711

141. anteisopentadecanoyl-Diacylglycerol kinase (IAPDGK), EC 2.7.1.107
   1,2-Dianteisopentadecanoyl-sn-glycerol + ATP → ADP + H+ + 1,2-dianteisopentadecanoyl-sn-glycerol 3-phosphate (12-methyl-tetradecanoyl, anteiso-C15)  (cytosol)
   Genes: B741_RS0115860
   MetaNetX MNXR28714

142. isoheptadecanoyl-Diacylglycerol kinase (IHDGK), EC 2.7.1.107
   1,2-Diisoheptadecanoyl-sn-glycerol + ATP → ADP + H+ + 1,2-diisoheptadecanoyl-sn-glycerol 3-phosphate (15-methyl-hexadecanoyl, iso-C17)  (cytosol)
   Genes: B741_RS0115860
   MetaNetX MNXR28710

143. isohexadecanoyl-Diacylglycerol kinase (IHXDGK), EC 2.7.1.107
   1,2-Diisohexadecanoyl-sn-glycerol + ATP → ADP + H+ + 1,2-diisohexadecanoyl-sn-glycerol 3-phosphate (14-methyl-pentadecanoyl, iso-C16)  (cytosol)
   Genes: B741_RS0115860
   MetaNetX MNXR28715

144. isopentadecanoyl-Diacylglycerol kinase (IPDGK), EC 2.7.1.107
   1,2-Diisopentadecanoyl-sn-glycerol + ATP → ADP + H+ + 1,2-diisopentadecanoyl-sn-glycerol 3-phosphate (13-methyl-tetradecanoyl, iso-C15)  (cytosol)
   Genes: B741_RS0115860
   MetaNetX MNXR28713

145. isotetradecanoyl-Diacylglycerol kinase (ITDGK), EC 2.7.1.107
   1,2-Diisotetradecanoyl-sn-glycerol + ATP → ADP + H+ + 1,2-diisotetradecanoyl-sn-glycerol 3-phosphate (12-methyl-tridecanoyl, iso-C14)  (cytosol)
   Genes: B741_RS0115860
   MetaNetX MNXR28712

146. Lysophospholipase L1 (2-acylglycerophosphoethanolamine, n-C12:0) (LPLIPAL1E120), EC 3.1.1.5
   1-Acyl-sn-glycero-3-phosphoethanolamine (n-C12:0) + H2O → laurate + sn-Glycero-3-phosphoethanolamine + H+  (cytosol)
   Genes: B741_RS0107120 or B741_RS0106535 or B741_RS0107860 or B741_RS0111465
   MetaNetX MNXR94194

147. Glycerophosphodiester phosphodiesterase (Glycerophosphoethanolamine) (GPDDA2), EC 3.1.4.46
   sn-Glycero-3-phosphoethanolamine + H2O → Ethanolamine + Glycerol 3-phosphate + H+  (cytosol)
   Genes: B741_RS0115850 or B741_RS0120270 or B741_RS0117900
   MetaNetX MNXR2803

148. Lysophospholipase L1 (2-acylglycerophosphoethanolamine, n-C14:0) (LPLIPAL1E140), EC 3.1.1.5
   1-Acyl-sn-glycero-3-phosphoethanolamine (n-C14:0) + H2O → sn-Glycero-3-phosphoethanolamine + H+ + tetradecanoate (n-C14:0)  (cytosol)
   Genes: B741_RS0107120 or B741_RS0106535 or B741_RS0107860 or B741_RS0111465
   MetaNetX MNXR3277

149. Lysophospholipase L1 (2-acylglycerophosphoethanolamine, n-C14:1) (LPLIPAL1E141), EC 3.1.1.5
   1-Acyl-sn-glycero-3-phosphoethanolamine (n-C14:1) + H2O → sn-Glycero-3-phosphoethanolamine + H+ + tetradecenoate (n-C14:1)  (cytosol)
   Genes: B741_RS0111465 or B741_RS0107120 or B741_RS0107860 or B741_RS0106535
   MetaNetX MNXR94195

150. Lysophospholipase L1 (2-acylglycerophosphoethanolamine, n-C16:0) (LPLIPAL1E160), EC 3.1.1.5
   1-Acyl-sn-glycero-3-phosphoethanolamine (n-C16:0) + H2O → sn-Glycero-3-phosphoethanolamine + H+ + Hexadecanoate (n-C16:0)  (cytosol)
   Genes: B741_RS0111465 or B741_RS0107120 or B741_RS0107860 or B741_RS0106535
   MetaNetX MNXR3279

151. Lysophospholipase L1 (2-acylglycerophosphoethanolamine, n-C16:1) (LPLIPAL1E161), EC 3.1.1.5
   1-Acyl-sn-glycero-3-phosphoethanolamine (n-C16:1) + H2O → sn-Glycero-3-phosphoethanolamine + H+ + Hexadecenoate (n-C16:1)  (cytosol)
   Genes: B741_RS0107120 or B741_RS0107860 or B741_RS0106535 or B741_RS0111465
   MetaNetX MNXR94196

152. Lysophospholipase L1 (2-acylglycerophosphoethanolamine, n-C18:0) (LPLIPAL1E180), EC 3.1.1.5
   1-Acyl-sn-glycero-3-phosphoethanolamine (n-C18:0) + H2O → sn-Glycero-3-phosphoethanolamine + H+ + octadecanoate (n-C18:0)  (cytosol)
   Genes: B741_RS0111465 or B741_RS0107120 or B741_RS0106535 or B741_RS0107860
   MetaNetX MNXR80382

153. Lysophospholipase L1 (2-acylglycerophosphoethanolamine, n-C18:1) (LPLIPAL1E181), EC 3.1.1.5
   1-Acyl-sn-glycero-3-phosphoethanolamine (n-C18:1) + H2O → sn-Glycero-3-phosphoethanolamine + H+ + octadecenoate (n-C18:1)  (cytosol)
   Genes: B741_RS0107120 or B741_RS0106535 or B741_RS0107860 or B741_RS0111465
   MetaNetX MNXR80383

154. Lysophospholipase L1 (2-acylglycerophosphoglycerol, n-C12:0) (LPLIPAL1G120), EC 3.1.1.5
   1-Acyl-sn-glycero-3-phosphoglycerol (n-C12:0) + H2O → laurate + Glycerophosphoglycerol + H+  (cytosol)
   Genes: B741_RS0106535 or B741_RS0107860 or B741_RS0107120 or B741_RS0111465
   MetaNetX MNXR94197

155. Glycerophosphodiester phosphodiesterase (Glycerophosphoglycerol) (GPDDA4), EC 3.1.4.46
   Glycerophosphoglycerol + H2O → Glycerol 3-phosphate + Glycerol + H+  (cytosol)
   Genes: B741_RS0115850 or B741_RS0120270 or B741_RS0117900
   MetaNetX MNXR69183

156. Lysophospholipase L1 (2-acylglycerophosphoglycerol, n-C14:0) (LPLIPAL1G140), EC 3.1.1.5
   1-Acyl-sn-glycero-3-phosphoglycerol (n-C14:0) + H2O → Glycerophosphoglycerol + H+ + tetradecanoate (n-C14:0)  (cytosol)
   Genes: B741_RS0111465 or B741_RS0107120 or B741_RS0107860 or B741_RS0106535
   MetaNetX MNXR94198

157. Lysophospholipase L1 (2-acylglycerophosphoglycerol, n-C14:1) (LPLIPAL1G141), EC 3.1.1.5
   1-Acyl-sn-glycero-3-phosphoglycerol (n-C14:1) + H2O → Glycerophosphoglycerol + H+ + tetradecenoate (n-C14:1)  (cytosol)
   Genes: B741_RS0111465 or B741_RS0106535 or B741_RS0107860 or B741_RS0107120
   MetaNetX MNXR94199

158. Lysophospholipase L1 (2-acylglycerophosphoglycerol, n-C16:0) (LPLIPAL1G160), EC 3.1.1.5
   1-Acyl-sn-glycero-3-phosphoglycerol (n-C16:0) + H2O → Glycerophosphoglycerol + H+ + Hexadecanoate (n-C16:0)  (cytosol)
   Genes: B741_RS0107120 or B741_RS0107860 or B741_RS0106535 or B741_RS0111465
   MetaNetX MNXR94200

159. Lysophospholipase L1 (2-acylglycerophosphoglycerol, n-C16:1) (LPLIPAL1G161), EC 3.1.1.5
   1-Acyl-sn-glycero-3-phosphoglycerol (n-C16:1) + H2O → Glycerophosphoglycerol + H+ + Hexadecenoate (n-C16:1)  (cytosol)
   Genes: B741_RS0111465 or B741_RS0107860 or B741_RS0106535 or B741_RS0107120
   MetaNetX MNXR94201

160. Lysophospholipase L1 (2-acylglycerophosphoglycerol, n-C18:0) (LPLIPAL1G180), EC 3.1.1.5
   1-Acyl-sn-glycero-3-phosphoglycerol (n-C18:0) + H2O → Glycerophosphoglycerol + H+ + octadecanoate (n-C18:0)  (cytosol)
   Genes: B741_RS0111465 or B741_RS0106535 or B741_RS0107860 or B741_RS0107120
   MetaNetX MNXR94202

161. Lysophospholipase L1 (2-acylglycerophosphoglycerol, n-C18:1) (LPLIPAL1G181), EC 3.1.1.5
   1-Acyl-sn-glycero-3-phosphoglycerol (n-C18:1) + H2O → Glycerophosphoglycerol + H+ + octadecenoate (n-C18:1)  (cytosol)
   Genes: B741_RS0111465 or B741_RS0107860 or B741_RS0106535 or B741_RS0107120
   MetaNetX MNXR69346

162. Lysophospholipase L2 (2-acylglycerophosphotidate, n-C12:0) (LPLIPAL2A120), EC 3.1.1.5
   2-dodecanoyl-sn-glycerol 3-phosphate + H2O → laurate + Glycerol 3-phosphate + 2 H+  (cytosol)
   Genes: B741_RS0111465 or B741_RS0107120 or B741_RS0107860 or B741_RS0106535
   MetaNetX MNXR69347

163. Lysophospholipase L2 (2-acylglycerophosphotidate, n-C14:0) (LPLIPAL2A140), EC 3.1.1.5
   2-tetradecanoyl-sn-glycerol 3-phosphate + H2O → Glycerol 3-phosphate + 2 H+ + tetradecanoate (n-C14:0)  (cytosol)
   Genes: B741_RS0107120 or B741_RS0106535 or B741_RS0107860 or B741_RS0111465
   MetaNetX MNXR69348

164. Lysophospholipase L2 (2-acylglycerophosphotidate, n-C14:1) (LPLIPAL2A141), EC 3.1.1.5
   2-tetradec-7-enoyl-sn-glycerol 3-phosphate + H2O → Glycerol 3-phosphate + 2 H+ + tetradecenoate (n-C14:1)  (cytosol)
   Genes: B741_RS0107120 or B741_RS0107860 or B741_RS0106535 or B741_RS0111465
   MetaNetX MNXR69349

165. Lysophospholipase L2 (2-acylglycerophosphotidate, n-C16:0) (LPLIPAL2A160), EC 3.1.1.5
   2-hexadecanoyl-sn-glycerol 3-phosphate + H2O → Glycerol 3-phosphate + 2 H+ + Hexadecanoate (n-C16:0)  (cytosol)
   Genes: B741_RS0107860 or B741_RS0106535 or B741_RS0107120 or B741_RS0111465
   MetaNetX MNXR83224

166. Lysophospholipase L2 (2-acylglycerophosphotidate, n-C16:1) (LPLIPAL2A161), EC 3.1.1.5
   2-hexadec-9-enoyl-sn-glycerol 3-phosphate + H2O → Glycerol 3-phosphate + 2 H+ + Hexadecenoate (n-C16:1)  (cytosol)
   Genes: B741_RS0111465 or B741_RS0106535 or B741_RS0107860 or B741_RS0107120
   MetaNetX MNXR80385

167. Lysophospholipase L2 (2-acylglycerophosphotidate, n-C18:0) (LPLIPAL2A180), EC 3.1.1.5
   2-octadecanoyl-sn-glycerol 3-phosphate + H2O → Glycerol 3-phosphate + 2 H+ + octadecanoate (n-C18:0)  (cytosol)
   Genes: B741_RS0107860 or B741_RS0106535 or B741_RS0107120 or B741_RS0111465
   MetaNetX MNXR83225

168. Lysophospholipase L2 (2-acylglycerophosphotidate, n-C18:1) (LPLIPAL2A181), EC 3.1.1.5
   2-octadec-11-enoyl-sn-glycerol 3-phosphate + H2O → Glycerol 3-phosphate + 2 H+ + octadecenoate (n-C18:1)  (cytosol)
   Genes: B741_RS0107860 or B741_RS0106535 or B741_RS0107120 or B741_RS0111465
   MetaNetX MNXR69352

169. Lysophospholipase L2 (2-acylglycerophosphoethanolamine, n-C12:0) (LPLIPAL2E120), EC 3.1.1.5
   2-Acyl-sn-glycero-3-phosphoethanolamine (n-C12:0) + H2O → laurate + sn-Glycero-3-phosphoethanolamine + H+  (cytosol)
   Genes: B741_RS0107860 or B741_RS0106535 or B741_RS0107120 or B741_RS0111465
   MetaNetX MNXR94217

170. Lysophospholipase L2 (2-acylglycerophosphoethanolamine, n-C14:0) (LPLIPAL2E140), EC 3.1.1.5
   2-Acyl-sn-glycero-3-phosphoethanolamine (n-C14:0) + H2O → sn-Glycero-3-phosphoethanolamine + H+ + tetradecanoate (n-C14:0)  (cytosol)
   Genes: B741_RS0107120 or B741_RS0107860 or B741_RS0106535 or B741_RS0111465
   MetaNetX MNXR3312

171. Lysophospholipase L2 (2-acylglycerophosphoethanolamine, n-C14:1) (LPLIPAL2E141), EC 3.1.1.5
   2-Acyl-sn-glycero-3-phosphoethanolamine (n-C14:1) + H2O → sn-Glycero-3-phosphoethanolamine + H+ + tetradecenoate (n-C14:1)  (cytosol)
   Genes: B741_RS0107120 or B741_RS0106535 or B741_RS0107860 or B741_RS0111465
   MetaNetX MNXR94218

172. Lysophospholipase L2 (2-acylglycerophosphoethanolamine, n-C16:0) (LPLIPAL2E160), EC 3.1.1.5
   2-Acyl-sn-glycero-3-phosphoethanolamine (n-C16:0) + H2O → sn-Glycero-3-phosphoethanolamine + H+ + Hexadecanoate (n-C16:0)  (cytosol)
   Genes: B741_RS0106535 or B741_RS0107860 or B741_RS0107120 or B741_RS0111465
   MetaNetX MNXR69370

173. Lysophospholipase L2 (2-acylglycerophosphoethanolamine, n-C16:1) (LPLIPAL2E161), EC 3.1.1.5
   2-Acyl-sn-glycero-3-phosphoethanolamine (n-C16:1) + H2O → sn-Glycero-3-phosphoethanolamine + H+ + Hexadecenoate (n-C16:1)  (cytosol)
   Genes: B741_RS0111465 or B741_RS0107120 or B741_RS0106535 or B741_RS0107860
   MetaNetX MNXR94219

174. Lysophospholipase L2 (2-acylglycerophosphoethanolamine, n-C18:0) (LPLIPAL2E180), EC 3.1.1.5
   2-Acyl-sn-glycero-3-phosphoethanolamine (n-C18:0) + H2O → sn-Glycero-3-phosphoethanolamine + H+ + octadecanoate (n-C18:0)  (cytosol)
   Genes: B741_RS0111465 or B741_RS0107860 or B741_RS0106535 or B741_RS0107120
   MetaNetX MNXR69371

175. Lysophospholipase L2 (2-acylglycerophosphoethanolamine, n-C18:1) (LPLIPAL2E181), EC 3.1.1.5
   2-Acyl-sn-glycero-3-phosphoethanolamine (n-C18:1) + H2O → sn-Glycero-3-phosphoethanolamine + H+ + octadecenoate (n-C18:1)  (cytosol)
   Genes: B741_RS0111465 or B741_RS0107120 or B741_RS0107860 or B741_RS0106535
   MetaNetX MNXR94220

176. Lysophospholipase L2 (2-acylglycerophosphoglycerol, n-C12:0) (LPLIPAL2G120), EC 3.1.1.5
   2-Acyl-sn-glycero-3-phosphoglycerol (n-C12:0) + H2O → laurate + Glycerophosphoglycerol + H+  (cytosol)
   Genes: B741_RS0111465 or B741_RS0106535 or B741_RS0107860 or B741_RS0107120
   MetaNetX MNXR94221

177. Lysophospholipase L2 (2-acylglycerophosphoglycerol, n-C14:0) (LPLIPAL2G140), EC 3.1.1.5
   2-Acyl-sn-glycero-3-phosphoglycerol (n-C14:0) + H2O → Glycerophosphoglycerol + H+ + tetradecanoate (n-C14:0)  (cytosol)
   Genes: B741_RS0107860 or B741_RS0106535 or B741_RS0107120 or B741_RS0111465
   MetaNetX MNXR94222

178. Lysophospholipase L2 (2-acylglycerophosphoglycerol, n-C14:1) (LPLIPAL2G141), EC 3.1.1.5
   2-Acyl-sn-glycero-3-phosphoglycerol (n-C14:1) + H2O → Glycerophosphoglycerol + H+ + tetradecenoate (n-C14:1)  (cytosol)
   Genes: B741_RS0111465 or B741_RS0106535 or B741_RS0107860 or B741_RS0107120
   MetaNetX MNXR94223

179. Lysophospholipase L2 (2-acylglycerophosphoglycerol, n-C16:0) (LPLIPAL2G160), EC 3.1.1.5
   2-Acyl-sn-glycero-3-phosphoglycerol (n-C16:0) + H2O → Glycerophosphoglycerol + H+ + Hexadecanoate (n-C16:0)  (cytosol)
   Genes: B741_RS0111465 or B741_RS0106535 or B741_RS0107860 or B741_RS0107120
   MetaNetX MNXR94224

180. Lysophospholipase L2 (2-acylglycerophosphoglycerol, n-C16:1) (LPLIPAL2G161), EC 3.1.1.5
   2-Acyl-sn-glycero-3-phosphoglycerol (n-C16:1) + H2O → Glycerophosphoglycerol + H+ + Hexadecenoate (n-C16:1)  (cytosol)
   Genes: B741_RS0107860 or B741_RS0106535 or B741_RS0107120 or B741_RS0111465
   MetaNetX MNXR94225

181. Lysophospholipase L2 (2-acylglycerophosphoglycerol, n-C18:0) (LPLIPAL2G180), EC 3.1.1.5
   2-Acyl-sn-glycero-3-phosphoglycerol (n-C18:0) + H2O → Glycerophosphoglycerol + H+ + octadecanoate (n-C18:0)  (cytosol)
   Genes: B741_RS0107120 or B741_RS0106535 or B741_RS0107860 or B741_RS0111465
   MetaNetX MNXR94226

182. Lysophospholipase L2 (2-acylglycerophosphoglycerol, n-C18:1) (LPLIPAL2G181), EC 3.1.1.5
   2-Acyl-sn-glycero-3-phosphoglycerol (n-C18:1) + H2O → Glycerophosphoglycerol + H+ + octadecenoate (n-C18:1)  (cytosol)
   Genes: B741_RS0111465 or B741_RS0107860 or B741_RS0106535 or B741_RS0107120
   MetaNetX MNXR94227